lipid remodeling, cold stress in an organism or community that the file does not name
Subsystem of Model Exported from COBRA Toolbox (emilpaulitz/PCM), a genome-scale metabolic model of an organism or community that the file does not name. It holds 20 reactions and 1 gene.

reaction | equation | compartment | EC | gene rule | PMID
galactolipase | 2 H2O, water [chloroplast] + [GL0501] MGDG(16:1(7Z)/16:1(7Z)) [chloroplastMembrane] => 2 H+, proton [chloroplast] + 3-beta-D-Galactosyl-sn-glycerol [chloroplast] + 2 [FA0101] FA 16:1(7Z) [chloroplastMembrane] | several | 3.1.1.26 | LOC11409091 | -
galactolipase | 2 H2O, water [chloroplast] + [GL0501] MGDG(18:3(9Z,12Z,15Z)/16:2(7Z,10Z)), prokaryotic [chloroplastMembrane] => 2 H+, proton [chloroplast] + 3-beta-D-Galactosyl-sn-glycerol [chloroplast] + [FA0101] FA 16:2(7Z,10Z) [chloroplastMembrane] + [FA0101] FA 18:3(9Z,12Z,15Z) [chloroplastMembrane] | several | 3.1.1.26 | LOC11409091 | -
galactolipase | 2 H2O, water [chloroplast] + [GL0501] MGDG(18:3(9Z,12Z,15Z)/16:3(7Z,10Z,13Z)), prokaryotic [chloroplastMembrane] => 2 H+, proton [chloroplast] + 3-beta-D-Galactosyl-sn-glycerol [chloroplast] + [FA0101] FA 16:3(7Z,10Z,13Z) [chloroplastMembrane] + [FA0101] FA 18:3(9Z,12Z,15Z) [chloroplastMembrane] | several | 3.1.1.26 | LOC11409091 | -
galactolipase | 2 H2O, water [chloroplast] + [GL0501] MGDG(18:2(9Z,12Z)/18:2(9Z,12Z)) [chloroplastMembrane] => 2 H+, proton [chloroplast] + 3-beta-D-Galactosyl-sn-glycerol [chloroplast] + 2 [FA0101] FA 18:2(9Z,12Z) [chloroplastMembrane] | several | 3.1.1.26 | LOC11409091 | -
galactolipase | 2 H2O, water [chloroplast] + [GL0501] MGDG(18:2(9Z,12Z)_18:3(9Z,12Z,15Z)) [chloroplastMembrane] => 2 H+, proton [chloroplast] + 3-beta-D-Galactosyl-sn-glycerol [chloroplast] + [FA0101] FA 18:2(9Z,12Z) [chloroplastMembrane] + [FA0101] FA 18:3(9Z,12Z,15Z) [chloroplastMembrane] | several | 3.1.1.26 | LOC11409091 | -
galactolipase | 2 H2O, water [chloroplast] + [GL0501] MGDG(18:3(9Z,12Z,15Z)/18:3(9Z,12Z,15Z)) [chloroplastMembrane] => 2 H+, proton [chloroplast] + 3-beta-D-Galactosyl-sn-glycerol [chloroplast] + 2 [FA0101] FA 18:3(9Z,12Z,15Z) [chloroplastMembrane] | several | 3.1.1.26 | LOC11409091 | -
galactolipase | 2 H2O, water [chloroplast] + [GL0501] MGDG(16:1(7Z)/16:2(7Z,10Z)) [chloroplastMembrane] => 2 H+, proton [chloroplast] + 3-beta-D-Galactosyl-sn-glycerol [chloroplast] + [FA0101] FA 16:1(7Z) [chloroplastMembrane] + [FA0101] FA 16:2(7Z,10Z) [chloroplastMembrane] | several | 3.1.1.26 | LOC11409091 | -
galactolipase | 2 H2O, water [chloroplast] + [GL0501] MGDG(16:2(7Z,10Z)/16:2(7Z,10Z)) [chloroplastMembrane] => 2 H+, proton [chloroplast] + 3-beta-D-Galactosyl-sn-glycerol [chloroplast] + 2 [FA0101] FA 16:2(7Z,10Z) [chloroplastMembrane] | several | 3.1.1.26 | LOC11409091 | -
galactolipase | 2 H2O, water [chloroplast] + [GL0501] MGDG(16:2(7Z,10Z)/16:3(7Z,10Z,13Z)) [chloroplastMembrane] => 2 H+, proton [chloroplast] + 3-beta-D-Galactosyl-sn-glycerol [chloroplast] + [FA0101] FA 16:2(7Z,10Z) [chloroplastMembrane] + [FA0101] FA 16:3(7Z,10Z,13Z) [chloroplastMembrane] | several | 3.1.1.26 | LOC11409091 | -
galactolipase | 2 H2O, water [chloroplast] + [GL0501] MGDG(18:1(9Z)/16:1(7Z)), prokaryotic [chloroplastMembrane] => 2 H+, proton [chloroplast] + 3-beta-D-Galactosyl-sn-glycerol [chloroplast] + [FA0101] FA 16:1(7Z) [chloroplastMembrane] + [FA0101] FA 18:1(9Z) [chloroplast] | several | 3.1.1.26 | LOC11409091 | -
galactolipase | 2 H2O, water [chloroplast] + [GL0501] MGDG(18:2(9Z,12Z)/16:1(7Z)), prokaryotic [chloroplastMembrane] => 2 H+, proton [chloroplast] + 3-beta-D-Galactosyl-sn-glycerol [chloroplast] + [FA0101] FA 16:1(7Z) [chloroplastMembrane] + [FA0101] FA 18:2(9Z,12Z) [chloroplastMembrane] | several | 3.1.1.26 | LOC11409091 | -
galactolipase | 2 H2O, water [chloroplast] + [GL0501] MGDG(18:1(9Z)/16:2(7Z,10Z)), prokaryotic [chloroplastMembrane] => 2 H+, proton [chloroplast] + 3-beta-D-Galactosyl-sn-glycerol [chloroplast] + [FA0101] FA 16:2(7Z,10Z) [chloroplastMembrane] + [FA0101] FA 18:1(9Z) [chloroplast] | several | 3.1.1.26 | LOC11409091 | -
galactolipase | 2 H2O, water [chloroplast] + [GL0501] MGDG(18:2(9Z,12Z)/16:2(7Z,10Z)), prokaryotic [chloroplastMembrane] => 2 H+, proton [chloroplast] + 3-beta-D-Galactosyl-sn-glycerol [chloroplast] + [FA0101] FA 16:2(7Z,10Z) [chloroplastMembrane] + [FA0101] FA 18:2(9Z,12Z) [chloroplastMembrane] | several | 3.1.1.26 | LOC11409091 | -
galactolipase | 2 H2O, water [chloroplast] + [GL0501] MGDG(18:2(9Z,12Z)/16:3(7Z,10Z,13Z)), prokaryotic [chloroplastMembrane] => 2 H+, proton [chloroplast] + 3-beta-D-Galactosyl-sn-glycerol [chloroplast] + [FA0101] FA 16:3(7Z,10Z,13Z) [chloroplastMembrane] + [FA0101] FA 18:2(9Z,12Z) [chloroplastMembrane] | several | 3.1.1.26 | LOC11409091 | -
phytyl ester synthase | [FA0705] CoA 16:1(7Z) [cis-hexadec-7-enoyl-CoA] [chloroplastMembrane] + [GL0201] DG(16:0/16:0) [chloroplastMembrane] => CoA [chloroplast] + [GL0301] TG(16:0_16:0_16:1(7Z)) [plastoglobuli] | several | 2.3.1.- | - | -
phytyl ester synthase | [FA0706] 18:1(9Z)-acp [Oleoyl-(acyl-carrier-protein)] [chloroplast] + [GL0201] DG(16:0/16:0) [chloroplastMembrane] => holo-[acyl-carrier-protein] [chloroplast] + [GL0301] TG(16:0_16:0_18:1(9Z)) [plastoglobuli] | several | 2.3.1.- | - | -
galactolipid galactosyltransferase | [GL0501] MGDG(16:1(7Z)/16:1(7Z)) + [GL0501] MGDG(18:2(9Z,12Z)_18:3(9Z,12Z,15Z)) => [GL0201] DG(18:2(9Z,12Z)_18:3(9Z,12Z,15Z)) + [GL0501] DGDG(16:1(7Z)/16:1(7Z)) | chloroplastMembrane | 2.4.1.184 | - | -
phytyl ester synthase | [FA0705] CoA 16:1(7Z) [cis-hexadec-7-enoyl-CoA] [chloroplastMembrane] + [GL0201] DG(18:2(9Z,12Z)_18:3(9Z,12Z,15Z)) [chloroplastMembrane] => CoA [chloroplast] + [GL0301] TG(16:1(7Z)_18:2(9Z,12Z)_18:3(9Z,12Z,15Z)) [plastoglobuli] | several | 2.3.1.- | - | -
phytyl ester synthase | [FA0706] 18:0-acp [Stearoyl-(acyl-carrier-protein)] [chloroplast] + [GL0201] DG(18:2(9Z,12Z)_18:3(9Z,12Z,15Z)) [chloroplastMembrane] => holo-[acyl-carrier-protein] [chloroplast] + [GL0301] TG(18:2(9Z,12Z)/18:3(9Z,12Z,15Z)/18:0) [plastoglobuli] | several | 2.3.1.- | - | -
galactolipid galactosyltransferase | [GL0501] MGDG(18:2(9Z,12Z)_18:3(9Z,12Z,15Z)) + [GL0501] MGDG(16:0/18:2(9Z,12Z)), eukaryotic => [GL0501] DGDG(18:2(9Z,12Z)_18:3(9Z,12Z,15Z)) + [GL0201] DG(16:0/18:2(9Z,12Z)), eukaryotic | chloroplastMembrane | 2.4.1.184 | - | -